One subsystem of 1262870.0 (lanl/friendlyNets), a genome-scale metabolic model of Dialister sp. CAG:486: 7 reactions and 8 genes.
The model file names no subsystems; reactions are grouped by the subsystem or pathway that their identifiers have in BiGG, VMH, KEGG or MetaCyc, so a group may be only a fragment of its pathway.

- ATP + D-Ribose -> ADP + H+ + ribose-5-phosphate in the cytosol. ATP:D-ribose 5-phosphotransferase (EC 2.7.1.15), encoded by CDA47304.1 or CDA48525.1.
- ribose-5-phosphate <-> D-Ribulose5-phosphate in the cytosol. D-ribose-5-phosphate aldose-ketose-isomerase (EC 5.3.1.6), encoded by CDA50430.1.
- D-Ribulose5-phosphate <-> D-Xylulose5-phosphate in the cytosol. D-Ribulose-5-phosphate 3-epimerase (EC 5.1.3.1), encoded by CDA47816.1.
- Glyceraldehyde3-phosphate + Sedoheptulose7-phosphate <-> ribose-5-phosphate + D-Xylulose5-phosphate in the cytosol. Sedoheptulose-7-phosphate:D-glyceraldehyde-3-phosphate glycolaldehyde transferase (EC 2.2.1.1), encoded by CDA49923.1 or CDA49922.1.
- ATP + ribose-5-phosphate <-> AMP + H+ + PRPP in the cytosol. ATP:D-ribose-5-phosphate diphosphotransferase (EC 2.7.6.1), encoded by CDA48817.1.
- Glyceraldehyde3-phosphate + Sedoheptulose7-phosphate <-> D-fructose-6-phosphate + D-Erythrose4-phosphate in the cytosol. sedoheptulose-7-phosphate:D-glyceraldehyde-3-phosphate glyceronetransferase (EC 2.2.1.2), encoded by CDA47517.1.
- deoxyribose-5-phosphate + ADP + H+ <-> Thyminose + ATP in the cytosol. Deoxyribokinase (EC 2.7.1.15), encoded by CDA47304.1 or CDA48525.1.

Genes: CDA50430.1, CDA47304.1, CDA48525.1, CDA47816.1, CDA47517.1, CDA48817.1, CDA49923.1, CDA49922.1

Subsystem: Pentose phosphate pathway